Organism: Homo sapiens
Category: Metabolite Pathway / Metabolic

Summary:
A triglyceride (TG, triacylglycerol, TAG, or triacylglyceride) is an ester derived from glycerol and three fatty acids. Triglycerides are the main constituents of body fat in humans and other animals, as well as vegetable fat. They are also present in the blood to enable the bidirectional transference of adipose fat and blood glucose from the liver, and are a major component of human skin oils. (Wikipedia) De novo biosynthesis of triglycerides is also known as the phosphatidic acid pathway, and it is mainly associated with the liver and adipose tissue. All membrane-localized enzymes are coloured dark green in the image. First, dihydroxyacetone phosphate (or glycerone phosphate) from glycolysis is used by the cytosolic enzyme glycerol-3-phosphate dehydrogenase [NAD(+)] to synthesize sn-glycerol 3-phosphate. Second, the mitochondrial outer membrane enzyme glycerol-3-phosphate acyltransferase esterifies an acyl-group to the sn-1 position of sn-glycerol 3-phosphate to form 1-acyl-sn-glycerol 3-phosphate (lysophosphatidic acid or LPA). The next three steps are localized to the endoplasmic reticulum membrane. The enzyme 1-acyl-sn-glycerol-3-phosphate acyltransferase converts LPA into phosphatidic acid (1,2-diacyl-sn-glycerol 3-phosphate) by esterifying an acyl-group to the sn-2 position of the glycerol backbone. Next, magnesium-dependent phosphatidate phosphatase catalyzes the conversion of phosphatidic acid into diacylglycerol. Last, the enzyme diacylglycerol O-acyltransferase synthesizes triacylglycerol from diacylglycerol and a fatty acyl-CoA.

Steps:
1. NADH + Dihydroxyacetone phosphate + Hydrogen Ion => NAD + Glycerol 3-phosphate; catalyst: Glycerol-3-phosphate dehydrogenase [NAD(+)], cytoplasmic (GPD1)
2. Nervonoyl-CoA + Glycerol 3-phosphate => Coenzyme A + LPA(24:1(15Z)/0:0); catalyst: Glycerol-3-phosphate acyltransferase 1, mitochondrial (GPAM)
3. Tetracosanoyl-CoA + LPA(24:1(15Z)/0:0) => Coenzyme A + PA(24:1(15Z)/24:0); catalyst: 1-acyl-sn-glycerol-3-phosphate acyltransferase alpha (AGPAT1)
4. PA(24:1(15Z)/24:0) + Water => DG(24:1(15Z)/24:0/0:0) + Phosphate; catalyst: Phosphatidate phosphatase LPIN1 (LPIN1)
5. Docosahexaenoyl-CoA + DG(24:1(15Z)/24:0/0:0) => Coenzyme A + TG(24:1(15Z)/24:0/22:6(4Z,7Z,10Z,13Z,16Z,19Z)); catalyst: Diacylglycerol O-acyltransferase 1 (DGAT1)

Linked pathways:
Glycolysis via Dihydroxyacetone phosphate

Proteins:
Glycerol-3-phosphate acyltransferase 1, mitochondrial (GPAM, Q9HCL2); Glycerol-3-phosphate dehydrogenase [NAD(+)], cytoplasmic (GPD1, P21695); 1-acyl-sn-glycerol-3-phosphate acyltransferase alpha (AGPAT1, Q99943); Diacylglycerol O-acyltransferase 1 (DGAT1, O75907); Phosphatidate phosphatase LPIN1 (LPIN1, Q14693)

Metabolites:
Coenzyme A; DG(24:1(15Z)/24:0/0:0); Dihydroxyacetone phosphate; Docosahexaenoyl-CoA; Glycerol 3-phosphate; Hydrogen Ion; LPA(24:1(15Z)/0:0); NAD; NADH; Nervonoyl-CoA; PA(24:1(15Z)/24:0); Phosphate; TG(24:1(15Z)/24:0/22:6(4Z,7Z,10Z,13Z,16Z,19Z)); Tetracosanoyl-CoA; Water

References:
PMID 18238778, PMID 21873652, PMID 16214399, PMID 8944226, PMID 24549054, PMID 7772607, PMID 14702039, PMID 17974005

Pathway: De Novo Triacylglycerol Biosynthesis TG(24:1(15Z)/24:0/22:6(4Z,7Z,10Z,13Z,16Z,19Z)) (SMP0023867, PW024742)